546275.3 (emmamglass/ProbioticsAndWomensHealth): Valine, leucine and isoleucine biosynthesis
Organism: Fusobacterium periodonticum ATCC 33693
17 reactions and 9 genes.
The model file names no subsystems; reactions are grouped by the subsystem or pathway that their identifiers have in BiGG, VMH, KEGG or MetaCyc, so a group may be only a fragment of its pathway.
The model names genes by KEGG entries, such as fhw:RN87_02000. These are probably homologs, not this organism's own genes.

- D-Citramalate <=> H2O + Citraconate in the cytosol. (R)-2-Methylmalate Hydro-Lyase (EC 4.2.1.35), encoded by fhw:RN87_02000 or fhw:RN87_02005.
- Citraconate + H2O <=> D-erythro-3-Methylmalate in the cytosol. 2-methylmaleate hydratase, encoded by fhw:RN87_02000 or fhw:RN87_02005.
- NAD + D-erythro-3-Methylmalate => NADH + CO2 + 2-Oxobutyrate in the cytosol. (2R,3S)-3-methylmalate:NAD+ oxidoreductase (EC 1.1.1.85), encoded by fhw:RN87_02010.
- Pyruvate + H+ + 2-Oxobutyrate <=> CO2 + 2-Aceto-2-hydroxybutanoate in the cytosol. Acetolactate Synthase (EC 2.2.1.6), encoded by fhw:RN87_01990 or fhw:RN87_01985.
- 2-Aceto-2-hydroxybutanoate <=> (R)-3-Hydroxy-3-methyl-2-oxopentanoate in the cytosol. (S)-2-Aceto-2-hydroxybutanoate:NADP+ oxidoreductase (isomerizing) (EC 1.1.1.86, 5.4.99.3), encoded by fhw:RN87_02020.
- NADP + 2,3-Dihydroxy-3-methylvalerate <=> NADPH + H+ + (R)-3-Hydroxy-3-methyl-2-oxopentanoate in the cytosol. (R)-2,3-Dihydroxy-3-methylpentanoate:NADP+ oxidoreductase (EC 1.1.1.86), encoded by fhw:RN87_02020.
- 3-Isopropylmalate <=> H2O + 2-Isopropylmaleate in the cytosol. Isopropylmalate Isomerase (EC 4.2.1.33), encoded by fhw:RN87_02000 or fhw:RN87_02005.
- 2-Isopropylmalate <=> 2-Isopropylmaleate + H2O in the cytosol. Isopropylmalate Isomerase (EC 4.2.1.33), encoded by fhw:RN87_02000 or fhw:RN87_02005.
- 2 Pyruvate + H+ => CO2 + (2S)-2-hydroxy-2-methyl-3-oxobutanoate in the cytosol. (S)-2-acetolactate pyruvate-lyase (carboxylating) (EC 2.2.1.6, 4.1.3.18), encoded by fhw:RN87_01990 or fhw:RN87_01985.
- NADPH + H+ + (2S)-2-hydroxy-2-methyl-3-oxobutanoate <=> NADP + (2R)-2,3-dihydroxy-3-methylbutanoate in the cytosol. (R)-2,3-Dihydroxy-3-methylbutanoate:NADP+ oxidoreductase (isomerizing) (EC 1.1.1.86), encoded by fhw:RN87_02020.
- (2R)-2,3-dihydroxy-3-methylbutanoate => 3-Methyl-2-oxobutanoate + H2O in the cytosol. (R)-2,3-Dihydroxy-3-methylbutanoate hydro-lyase (EC 4.2.1.9), encoded by fhw:RN87_01975.
- H2O + Acetyl-CoA + 3-Methyl-2-oxobutanoate => CoA + H+ + 2-Isopropylmalate in the cytosol. 2-Isopropylmalate Synthase (EC 2.3.3.13, 4.1.3.12), encoded by fhw:RN87_01995.
- Pyruvate + L-Valine <=> L-Alanine + 3-Methyl-2-oxobutanoate in the cytosol. Valine--Pyruvate Aminotransferase (EC 2.6.1.66), encoded by bks:BBKW_1024.
- (2S)-2-hydroxy-2-methyl-3-oxobutanoate <=> 2-Oxo-3-hydroxyisovalerate in the cytosol. (S)-2-Acetolactate methylmutase (EC 1.1.1.86, 5.4.99.3), encoded by fhw:RN87_02020.
- NADP + 2,3-Dihydroxy-isovalerate <=> NADPH + H+ + 2-Oxo-3-hydroxyisovalerate in the cytosol. (R)-2,3-Dihydroxy-3-methylbutanoate:NADP+ oxidoreductase (EC 1.1.1.86), encoded by fhw:RN87_02020.
- 2,3-Dihydroxy-3-methylvalerate => 3MOP + H2O in the cytosol. Dihydroxy-Acid Dehydratase (EC 4.2.1.9), encoded by fhw:RN87_01975.
- NAD + 3-Isopropylmalate <=> 2-isopropyl-3-oxosuccinate + NADH + H+ in the cytosol. (2R,3S)-3-isopropylmalate:NAD+ oxidoreductase (EC 1.1.1.85), encoded by fhw:RN87_02010.